One subsystem of Model Exported from COBRA Toolbox (emilpaulitz/PCM), a genome-scale metabolic model of Arabidopsis thaliana: 18 reactions and 13 genes.

- Adenosine 5-triphosphate + Aspartate -> Adenosine 5-diphosphate + Aspartyl-4-phosphate in the chloroplast. ATP:L-aspartate 4-phosphotransferase (EC 2.7.2.4), no gene assigned. Rhea 23776, 23777; KEGG R00480; MetaNetX MNXR96085.
- Nicotinamide adenine dinucleotide phosphate + Orthophosphate + Aspartate 4-semialdehyde <-> Nicotinamide adenine dinucleotide phosphate - reduced + H+, proton + Aspartyl-4-phosphate in the chloroplast. L-Aspartate-4-semialdehyde:NADP+ oxidoreductase (phosphorylating) (EC 1.2.1.11), encoded by KI387_024281. Rhea 24284, 24285; KEGG R02291; MetaNetX MNXR96039.
- alpha-Ketoglutarate, 2-Oxoglutarate + H+, proton + Cysteine <-> Glutamate + Mercaptopyruvate in the chloroplast. L-Cysteine:2-oxoglutarate aminotransferase (EC 2.6.1.1), encoded by lcl_JAHRHJ020000010.1_prot_KAH9296946.1_205. Rhea 17441, 17442; KEGG R00895; MetaNetX MNXR153293.
- Mercaptopyruvate + Thioredoxin -> Pyruvate + 2 H+, proton + Hydrosulfide + Thioredoxin disulfide in the chloroplast. 3-mercaptopyruvate:sulfide sulfurtransferase (EC 2.8.1.2), no gene assigned. KEGG R03105; MetaNetX MNXR146788. Evidence and GPR from Uniprot or BRENDA
- Nicotinamide adenine dinucleotide + Homoserine <-> Nicotinamide adenine dinucleotide - reduced + H+, proton + Aspartate 4-semialdehyde in the chloroplast. L-Homoserine:NAD+ oxidoreductase (EC 1.1.1.3), no gene assigned. Rhea 15757, 15758; KEGG R01773; MetaNetX MNXR100735.
- H+, proton + Hydrosulfide + O-Succinyl-L-homoserine -> Homocysteine + Succinate in the chloroplast. O4-succinyl-L-homoserine:hydrogen sulfide S-(3-amino-3-carboxypropyl)transferase; (EC 2.5.1.48), no gene assigned. Rhea 27826, 27827; KEGG R01288; MetaNetX MNXR104382. Imported from aragem model, gpr from Uniprot
- Cysteine + O-Succinyl-L-homoserine <-> Cystathionine + Succinate in the chloroplast. O-succinyl-L-homoserine succinate-lyase (adding cysteine) (EC 2.5.1.48), no gene assigned. Rhea 20397, 20398; KEGG R03260; MetaNetX MNXR104380. Imported from aragem model, gpr from Uniprot
- Serine + Homocysteine <-> H2O, water + Cystathionine in the chloroplast. L-serine hydro-lyase (adding homocysteine; L-cystathionine-forming) (EC 4.2.1.22), encoded by GRMZM2G569855_T02.CDS or GRMZM2G155323_T02.CDS or GRMZM2G082185_T01.CDS or GRMZM2G569855_T01.CDS or GRMZM2G155323_T01.CDS. Rhea 10112, 10113; KEGG R01290; MetaNetX MNXR97019. Evidence and GPR from Uniprot or BRENDA
- H2O, water + D-Cysteine -> Ammonia + Pyruvate + H+, proton + Hydrosulfide in the chloroplast. D-cysteine sulfide-lyase (deaminating; pyruvate-forming) (EC 4.4.1.15), no gene assigned. Rhea 11268, 11269; KEGG R01874; MetaNetX MNXR96992. Imported from aragem model, gpr from Uniprot
- H+, proton + Homoserine + Succinyl-CoA <-> Coenzyme A + O-Succinyl-L-homoserine in the chloroplast. succinyl-CoA:L-homoserine O-succinyltransferase (EC 2.3.1.46), encoded by unknown gene. Rhea 22008, 22009; KEGG R01777; MetaNetX MNXR188241.
- H2O, water + O-Succinyl-L-homoserine -> Ammonia + 2-Oxobutanoate + Succinate in the chloroplast. O-succinyl-L-homoserine succinate-lyase (deaminating; 2-oxobutanoate-forming) (EC 2.5.1.48), no gene assigned. KEGG R00999; MetaNetX MNXR104384. Imported from aragem model, gpr from Uniprot
- H2O, water + Adenosine 5-triphosphate + L-Methionine -> Orthophosphate + Diphosphate, Pyrophosphate + S-Adenosylmethionine in the chloroplast. ATP:L-methionine S-adenosyltransferase (EC 2.5.1.6), encoded by GRMZM2G120302_T02.CDS or GRMZM2G120302_T01.CDS. Rhea 21080, 21081; KEGG R00177; MetaNetX MNXR198486. Evidence and GPR from Uniprot or BRENDA
- H2O, water + Adenosylhomocysteine -> Homocysteine + Adenosine in the chloroplast. S-adenosyl-L-homocysteine hydrolase (EC 3.13.2.1), encoded by Potri.001G320500 or Potri.017G059400. Rhea 21708, 21709; KEGG R00192; MetaNetX MNXR190611. Evidence and GPR from Uniprot or BRENDA
- Homocysteine + 5-Methyltetrahydropteroyltri-L-glutamate -> L-Methionine + Tetrahydropteroyltri-L-glutamate in the chloroplast. 5-Methyltetrahydropteroyltri-L-glutamate:L-homocysteine S-methyltransferase (EC 2.1.1.14), no gene assigned. Rhea 21196, 21197; KEGG R04405; MetaNetX MNXR145603.
- Adenosine 5-triphosphate + Homoserine -> Adenosine 5-diphosphate + H+, proton + O-Phosphohomoserine in the chloroplast. H-Ser kinase (EC 2.7.1.39), no gene assigned. Rhea 13985, 13986; KEGG R01771; MetaNetX MNXR100737.
- O-Acetyl-L-serine + Thiosulfate -> Acetate + H+, proton + S-Sulfo-L-cysteine in the chloroplast. O-acetyl-L-serine:thiosulfate 2-amino-2-carboxyethyltransferase (EC 2.5.1.144), encoded by CS26. Rhea 30891, 30892; KEGG R03132; MetaNetX MNXR152865. Imported from aragem model, gpr from Uniprot
- Serine -> H2O, water + Dehydroalanine in the chloroplast. L-serine hydro-lyase (EC 4.3.1.17), encoded by P25306. Rhea 40663, 40664; KEGG R00590; MetaNetX MNXR104344. Evidence and GPR from Uniprot or BRENDA
- Cysteine -> D-Cysteine in the chloroplast. cysteine racemase (EC 5.1.1.10), encoded by unknown gene. Rhea 59272, 59273; KEGG R00903; MetaNetX MNXR106740. Evidence and GPR from Uniprot or BRENDA

Subsystem: Cysteine and methionine metabolism